A KEGG organism pathway
Organism: Salmonella enterica subsp. enterica serovar Typhimurium 798 (Prokaryotes > Bacteria > Enterobacteria > Salmonella)
Genes are placed on KEGG's reference pathway by orthology. The organism may not use every step.

Reactions
  3-Hydroxyanthranilate => Cinnavalininate. 2 3-Hydroxyanthranilate + 4 Oxygen <=> Cinnavalininate + 2 Superoxide + 2 Hydrogen peroxide + 2 H+ (R02670, EC 1.11.1.21, 1.11.1.6). Catalysed by catalase: katE (UMN798_1375); catalase-peroxidase: katG (UMN798_4453).
  Indolepyruvate => Indole-3-acetaldehyde. Indolepyruvate <=> Indole-3-acetaldehyde + CO2 (R01974, EC 4.1.1.74). Catalysed by indolepyruvate decarboxylase: UMN798_2596.
  2-Oxoadipate => Glutaryl-CoA. 2-Oxoadipate + CoA + NAD+ <=> Glutaryl-CoA + CO2 + NADH + H+ (R01933, EC 1.2.1.-). Catalysed by dihydrolipoyl dehydrogenase: lpdA (UMN798_0171); 2-oxoglutarate dehydrogenase E2 component (dihydrolipoamide succinyltransferase): sucB (UMN798_0796).
  Crotonoyl-CoA => (S)-3-Hydroxybutanoyl-CoA. (S)-3-Hydroxybutanoyl-CoA <=> Crotonoyl-CoA + H2O (R03026, EC 4.2.1.17). Catalysed by 3-hydroxyacyl-CoA dehydrogenase / enoyl-CoA hydratase / 3-hydroxybutyryl-CoA epimerase: UMN798_2576; 3-hydroxyacyl-CoA dehydrogenase / enoyl-CoA hydratase / 3-hydroxybutyryl-CoA epimerase / enoyl-CoA isomerase: fadB (UMN798_4321).
  (S)-3-Hydroxybutanoyl-CoA => Acetoacetyl-CoA. (S)-3-Hydroxybutanoyl-CoA + NAD+ <=> Acetoacetyl-CoA + NADH + H+ (R01975, EC 1.1.1.35). Catalysed by 3-hydroxyacyl-CoA dehydrogenase / enoyl-CoA hydratase / 3-hydroxybutyryl-CoA epimerase: UMN798_2576; 3-hydroxyacyl-CoA dehydrogenase / enoyl-CoA hydratase / 3-hydroxybutyryl-CoA epimerase / enoyl-CoA isomerase: fadB.
  Acetoacetyl-CoA => Acetyl-CoA. 2 Acetyl-CoA <=> CoA + Acetoacetyl-CoA (R00238, EC 2.3.1.9). Catalysed by acetyl-CoA C-acetyltransferase: UMN798_3282.

This pathway is Tryptophan metabolism - Salmonella enterica subsp. enterica serovar Typhimurium 798.
KEGG pathway sef00380
Class: Metabolism > Amino acid metabolism
